AGORA2 Salmonella enterica subsp enterica serovar Enteritidis str CDC 2010K 1455: Arginine and proline metabolism
Organism: Salmonella enterica subsp enterica serovar Enteritidis str CDC 2010K 1455
33 reactions and 33 genes.

- 5-Deoxyadenosine + Water → 5-deoxyribose + Adenine in the cytosol. 5-deoxyadenosine nuclosidase, no gene assigned.
- N(2)-acetyl-L-ornithine + 2-Oxoglutarate ⇌ 2-acetamido-5-oxopentanoate + L-glutamate in the cytosol. acetylornithine transaminase (EC 2.6.1.11), encoded by 886724.3.4084_7.peg.
- ATP + L-glutamate → ADP + L-Glutamate 5-phosphate in the cytosol. glutamate 5-kinase (EC 2.7.2.11), encoded by 886724.3.4633.peg.
- L-Glutamate 5-phosphate + proton + Nicotinamide adenine dinucleotide phosphate - reduced ⇌ L-Glutamate 5-semialdehyde + Nicotinamide adenine dinucleotide phosphate + hydrogenphosphate in the cytosol. Glutamate-5-semialdehyde dehydrogenase, reversible (EC 1.2.1.41), encoded by 886724.3.4632.peg.
- N(2)-acetyl-L-ornithine + L-glutamate ⇌ N-acetyl-L-glutamate(2-) + Ornithine in the cytosol. ornithine transacetylase (EC 2.3.1.35), encoded by 886724.3.4085.peg.
- N-acetyl-L-glutamate(2-) + ATP → N-acetyl-L-gamma-glutamyl phosphate(3-) + ADP in the cytosol. acetylglutamate kinase (EC 2.7.2.8), encoded by SEEE1455_RS42905.
- S-Adenosyl-L-methionine + proton → S-Adenosylmethioninamine + Carbon dioxide in the cytosol. Adenosylmethionine Decarboxylase (EC 4.1.1.50), encoded by SEEE1455_RS25540.
- Allophanate + Water + 3 proton → 2 Carbon dioxide + 2 Ammonium in the cytosol. allophanate hydrolase (EC 3.5.1.54), encoded by SEEE1455_RS24930 and SEEE1455_RS24935.
- 4-Guanidinobutanamide + Water → 4-Guanidinobutanoate + Ammonium in the cytosol. amidase (EC 3.5.1.4), encoded by SEEE1455_RS45545 or SEEE1455_RS43990.
- Water + 2-Phenylacetamide → Ammonium + phenylacetate in the cytosol. amidase (EC 3.5.1.4), encoded by SEEE1455_RS43990 or SEEE1455_RS45545.
- Acetamide + Water → Acetate + Ammonium in the cytosol. amidase (EC 3.5.1.4), encoded by SEEE1455_RS45545 or SEEE1455_RS43990.
- Acrylamide + Water → acrylate + Ammonium in the cytosol. amidase (EC 3.5.1.4), encoded by SEEE1455_RS43990 or SEEE1455_RS45545.
- L-arginine + Water → L-citrulline + Ammonium in the cytosol. Arginine deiminase (EC 3.5.3.6), encoded by SEEE1455_RS30330.
- L-arginine + proton → agmatinium(2+) + Carbon dioxide in the cytosol. arginine decarboxylase (EC 4.1.1.19), encoded by SEEE1455_RS31060 or SEEE1455_RS35240.
- agmatinium(2+) + Water → Putrescine + Urea in the cytosol. agmatinase (EC 3.5.3.11), encoded by SEEE1455_RS35285.
- 2-Oxoglutarate + Putrescine → 4-Aminobutanal + L-glutamate in the cytosol. Putrescine Transaminase (EC 2.6.1.29), encoded by SEEE1455_RS34590.
- L-arginine + Succinyl-CoA → Coenzyme A + proton + N2-Succinyl-L-arginine in the cytosol. Arginine succinyltransferase (EC 2.3.1.109), encoded by SEEE1455_RS42655.
- 2 Water + 2 proton + N2-Succinyl-L-arginine → Carbon dioxide + 2 Ammonium + N2-Succinyl-L-ornithine in the cytosol. Succinylarginine dihydrolase (EC 2.6.1.69), encoded by SEEE1455_RS42645.
- 2-Oxoglutarate + N2-Succinyl-L-ornithine → L-glutamate + N2-Succinyl-L-glutamate 5-semialdehyde in the cytosol. Succinylornithine transaminase (EC 2.6.1.81), encoded by SEEE1455_RS42660.
- Water + Nicotinamide adenine dinucleotide + N2-Succinyl-L-glutamate 5-semialdehyde → 2 proton + Nicotinamide adenine dinucleotide - reduced + N2-Succinyl-L-glutamate in the cytosol. Succinylglutamic semialdehyde dehydrogenase (EC 1.2.1.71), encoded by SEEE1455_RS42650.
- Water + N2-Succinyl-L-glutamate → L-glutamate + Succinate in the cytosol. Succinylglutamate desuccinylase (EC 3.5.1.96), encoded by SEEE1455_RS26995.
- ATP + Carbon dioxide + Ammonium ⇌ ADP + Carbamoyl phosphate + 2 proton in the cytosol. Carbamate kinase (EC 2.7.2.2), encoded by SEEE1455_RS44440 or SEEE1455_RS30335.
- 2-Oxoglutarate + erythro-4-hydroxy-L-glutamate(1-) → 4-hydroxy-2-oxoglutarate(2-) + L-glutamate in the cytosol. L-Erythro-4-Hydroxyglutamate:2-Oxoglutarate Aminotransferase (EC 2.6.1.1), encoded by SEEE1455_RS42990 or SEEE1455_RS40285.
- 4-hydroxy-2-oxoglutarate(2-) ⇌ glyoxylate + Pyruvate in the cytosol. 2-dehydro-3-deoxy-phosphogluconate aldolase (EC 4.1.2.14), encoded by SEEE1455_RS33010 and (SEEE1455_RS33010 or SEEE1455_RS37750 or SEEE1455_RS30425).
- 5-Methylthioadenosine + Water → 5-Methylthio-D-ribose + Adenine in the cytosol. methylthioadenosine nucleosidase (EC 3.2.2.16), encoded by SEEE1455_RS25330 and SEEE1455_RS25330.
- Nicotinamide adenine dinucleotide phosphate + L-proline ⇌ 1-Pyrroline-5-carboxylate + 2 proton + Nicotinamide adenine dinucleotide phosphate - reduced in the cytosol. L-ProlineNADP+ 5-oxidoreductase (EC 1.5.1.2), encoded by SEEE1455_RS45155.
- Nicotinamide adenine dinucleotide + L-proline → 1-Pyrroline-5-carboxylate + 2 proton + Nicotinamide adenine dinucleotide - reduced in the cytosol. L-ProlineNAD+ 5-Oxidoreductase (EC 1.5.1.2, 1.5.99.8), encoded by SEEE1455_RS45155.
- Flavin adenine dinucleotide oxidized + L-proline → 1-Pyrroline-5-carboxylate + Flavin adenine dinucleotide reduced + proton in the cytosol. Proline Dehydrogenase (EC 1.5.-.-, 1.5.99.8), encoded by SEEE1455_RS39885 or SEEE1455_RS47180.
- trans-4-hydroxy-L-proline + Flavin adenine dinucleotide oxidized ⇌ L-1-Pyrroline-3-hydroxy-5-carboxylate + Flavin adenine dinucleotide reduced + proton in the cytosol. Proline dehydrogenase (trans-4-Hydroxy-L-proline) (EC 1.5.99.8), encoded by SEEE1455_RS47180 or SEEE1455_RS39885.
- Glutathionylspermidine + Water → Reduced glutathione + Spermidine in the cytosol. Glutathionylspermidine amidase (EC 3.5.1.78), encoded by SEEE1455_RS34985.
- ATP + Reduced glutathione + Spermidine → ADP + Glutathionylspermidine + proton + hydrogenphosphate in the cytosol. Glutathionylspermidine synthetase (EC 6.3.1.8), encoded by SEEE1455_RS34985.
- Acetyl-CoA + Spermidine → N(1)-acetylspermidinium(2+) + Coenzyme A + proton in the cytosol. Spermidine acetyltransferase (EC 2.3.1.57), encoded by SEEE1455_RS37340.
- Acetyl-CoA + Spermidine → Coenzyme A + proton + N(8)-acetylspermidinium(2+) in the cytosol. Spermidine acetyltransferase (N8) (EC 2.3.1.57, 2.6.1.29), encoded by SEEE1455_RS37340.